Cardiolipin Biosynthesis CL(15:0/i-17:0/a-21:0/23:0) (SMP0301263)

Organism: Mus musculus
Category: Metabolite Pathway / Metabolic

Summary:
Cardiolipin (CL) is an important component of the inner mitochondrial membrane where it constitutes about 20% of the total lipid composition. It is essential for the optimal function of numerous enzymes that are involved in mitochondrial energy metabolism (Wikipedia). Cardiolipin biosynthesis occurs mainly in the mitochondria, but there also exists an alternative synthesis route for CDP-diacylglycerol that takes place in the endoplasmic reticulum. This second route may supplement this pathway. All membrane-localized enzymes are coloured dark green in the image. First, dihydroxyacetone phosphate (or glycerone phosphate) from glycolysis is used by the cytosolic enzyme glycerol-3-phosphate dehydrogenase [NAD(+)] to synthesize sn-glycerol 3-phosphate. Second, the mitochondrial outer membrane enzyme glycerol-3-phosphate acyltransferase esterifies an acyl-group to the sn-1 position of sn-glycerol 3-phosphate to form 1-acyl-sn-glycerol 3-phosphate (lysophosphatidic acid or LPA). Third, the enzyme 1-acyl-sn-glycerol-3-phosphate acyltransferase converts LPA into phosphatidic acid (PA or 1,2-diacyl-sn-glycerol 3-phosphate) by esterifying an acyl-group to the sn-2 position of the glycerol backbone. PA is then transferred to the inner mitochondrial membrane to continue cardiolipin synthesis. Fourth, magnesium-dependent phosphatidate cytidylyltransferase catalyzes the conversion of PA into CDP-diacylglycerol. Fifth, CDP-diacylglycerol--glycerol-3-phosphate 3-phosphatidyltransferase synthesizes phosphatidylglycerophosphate (PGP). Sixth, phosphatidylglycerophosphatase and protein-tyrosine phosphatase dephosphorylates PGP to form phosphatidylglycerol (PG). Last, cardiolipin synthase catalyzes the synthesis of cardiolipin by transferring a phosphatidyl group from a second CDP-diacylglycerol to PG. It requires a divalent metal cation cofactor.

References:
PMID 3027100, PMID 3755721, PMID 3015943, PMID 1721057, PMID 16682971, PMID 16141072